De Novo Triacylglycerol Biosynthesis TG(18:4(6Z,9Z,12Z,15Z)/24:0/20:4(8Z,11Z,14Z,17Z)) (SMP0025799, PW026674)

Organism: Homo sapiens
Category: Metabolite Pathway / Metabolic

Description
A triglyceride (TG, triacylglycerol, TAG, or triacylglyceride) is an ester derived from glycerol and three fatty acids. Triglycerides are the main constituents of body fat in humans and other animals, as well as vegetable fat. They are also present in the blood to enable the bidirectional transference of adipose fat and blood glucose from the liver, and are a major component of human skin oils. (Wikipedia) De novo biosynthesis of triglycerides is also known as the phosphatidic acid pathway, and it is mainly associated with the liver and adipose tissue. All membrane-localized enzymes are coloured dark green in the image. First, dihydroxyacetone phosphate (or glycerone phosphate) from glycolysis is used by the cytosolic enzyme glycerol-3-phosphate dehydrogenase [NAD(+)] to synthesize sn-glycerol 3-phosphate. Second, the mitochondrial outer membrane enzyme glycerol-3-phosphate acyltransferase esterifies an acyl-group to the sn-1 position of sn-glycerol 3-phosphate to form 1-acyl-sn-glycerol 3-phosphate (lysophosphatidic acid or LPA). The next three steps are localized to the endoplasmic reticulum membrane. The enzyme 1-acyl-sn-glycerol-3-phosphate acyltransferase converts LPA into phosphatidic acid (1,2-diacyl-sn-glycerol 3-phosphate) by esterifying an acyl-group to the sn-2 position of the glycerol backbone. Next, magnesium-dependent phosphatidate phosphatase catalyzes the conversion of phosphatidic acid into diacylglycerol. Last, the enzyme diacylglycerol O-acyltransferase synthesizes triacylglycerol from diacylglycerol and a fatty acyl-CoA.

Reactions
1. NADH + Dihydroxyacetone phosphate + Hydrogen Ion => NAD + Glycerol 3-phosphate; catalyst: Glycerol-3-phosphate dehydrogenase [NAD(+)], cytoplasmic (GPD1)
2. Glycerol 3-phosphate + Stearidonoyl-CoA => Coenzyme A + LPA(18:4(6Z,9Z,12Z,15Z)/0:0); catalyst: Glycerol-3-phosphate acyltransferase 1, mitochondrial (GPAM)
3. Tetracosanoyl-CoA + LPA(18:4(6Z,9Z,12Z,15Z)/0:0) => Coenzyme A + PA(18:4(6Z,9Z,12Z,15Z)/24:0); catalyst: 1-acyl-sn-glycerol-3-phosphate acyltransferase alpha (AGPAT1)
4. Water + PA(18:4(6Z,9Z,12Z,15Z)/24:0) => Phosphate + DG(18:4(6Z,9Z,12Z,15Z)/24:0/0:0); catalyst: Phosphatidate phosphatase LPIN1 (LPIN1)
5. Eicosatetraenoyl-CoA + DG(18:4(6Z,9Z,12Z,15Z)/24:0/0:0) => Coenzyme A + TG(18:4(6Z,9Z,12Z,15Z)/24:0/20:4(8Z,11Z,14Z,17Z)); catalyst: Diacylglycerol O-acyltransferase 1 (DGAT1)

Linked pathways
Glycolysis via Dihydroxyacetone phosphate

Proteins
Glycerol-3-phosphate acyltransferase 1, mitochondrial (GPAM, Q9HCL2); Glycerol-3-phosphate dehydrogenase [NAD(+)], cytoplasmic (GPD1, P21695); 1-acyl-sn-glycerol-3-phosphate acyltransferase alpha (AGPAT1, Q99943); Diacylglycerol O-acyltransferase 1 (DGAT1, O75907); Phosphatidate phosphatase LPIN1 (LPIN1, Q14693)

Metabolites
Coenzyme A; DG(18:4(6Z,9Z,12Z,15Z)/24:0/0:0); Dihydroxyacetone phosphate; Eicosatetraenoyl-CoA; Glycerol 3-phosphate; Hydrogen Ion; LPA(18:4(6Z,9Z,12Z,15Z)/0:0); NAD; NADH; PA(18:4(6Z,9Z,12Z,15Z)/24:0); Phosphate; Stearidonoyl-CoA; TG(18:4(6Z,9Z,12Z,15Z)/24:0/20:4(8Z,11Z,14Z,17Z)); Tetracosanoyl-CoA; Water

References
PMID 18238778, PMID 21873652, PMID 16214399, PMID 8944226, PMID 24549054, PMID 7772607, PMID 14702039, PMID 17974005